# Vitamin B6 metabolism - Corynebacterium pseudotuberculosis I19
KEGG pathway cpx00750
Organism: Corynebacterium pseudotuberculosis I19 (Prokaryotes > Bacteria > Actinomycetota > Corynebacterium)
Genes are placed on KEGG's reference pathway by orthology. The organism may not use every step.
Class: Metabolism > Metabolism of cofactors and vitamins

[Reactions]
2-Oxo-3-hydroxy-4-phosphobutanoate <=> O-Phospho-4-hydroxy-L-threonine. O-Phospho-4-hydroxy-L-threonine + 2-Oxoglutarate <=> 2-Oxo-3-hydroxy-4-phosphobutanoate + L-Glutamate (R05085, EC 2.6.1.52). Catalysed by phosphoserine aminotransferase: serC (CPI19_08475).
D-Ribose 5-phosphate + D-Glyceraldehyde 3-phosphate + L-Glutamine => Pyridoxal phosphate. D-Ribose 5-phosphate + D-Glyceraldehyde 3-phosphate + L-Glutamine <=> Pyridoxal phosphate + L-Glutamate + 3 H2O + Orthophosphate (R10089, EC 4.3.3.6). Catalysed by pyridoxal 5'-phosphate synthase pdxS subunit: pdxS (CPI19_00675); pyridoxal 5'-phosphate synthase pdxT subunit: pdxT (CPI19_00680).
O-Phospho-4-hydroxy-L-threonine => 4-Hydroxy-L-threonine. O-Phospho-4-hydroxy-L-threonine + H2O <=> 4-Hydroxy-L-threonine + Orthophosphate (R05086, EC 4.2.3.1). Catalysed by threonine synthase: CPI19_04080.
Pyridoxal => Pyridoxal phosphate. ATP + Pyridoxal <=> ADP + Pyridoxal phosphate (R00174, EC 2.7.1.35). Catalysed by pyridoxine kinase: pdxY (CPI19_03830).
Pyridoxine => Pyridoxine phosphate. ATP + Pyridoxine <=> ADP + Pyridoxine phosphate (R01909, EC 2.7.1.35). Catalysed by pyridoxine kinase: pdxY.
Pyridoxamine => Pyridoxamine phosphate. ATP + Pyridoxamine <=> ADP + Pyridoxamine phosphate (R02493, EC 2.7.1.35). Catalysed by pyridoxine kinase: pdxY.

[Modules complete in this genome]
Pyridoxal phosphate biosynthesis, R5P + glyceraldehyde-3P + glutamine => pyridoxal-P (M00916)
